Inositol phosphate metabolism in Haemophilus influenzae R2866
Subsystem of AGORA2 Haemophilus influenzae R2866, a genome-scale metabolic model of Haemophilus influenzae R2866, version 2.01. It holds 3 reactions and 1 gene.
Reactions are grouped by the subsystem they have in other AGORA2 strains.

reaction | equation | compartment | EC | gene rule | PMID
Myo-Inositol 1-Phosphatase | H2O + 1D-myo-inositol 1-phosphate(2-) -> myo-inositol + phosphate | cytoplasm | 3.1.3.25 | R2866_RS07250 | -
Myo-Inositol 3-Phosphatase | H2O + 1D-myo-inositol 3-phosphate(2-) -> myo-inositol + phosphate | cytoplasm | 3.1.3.25 | R2866_RS07250 | -
Myo-Inositol 4-Phosphatase | H2O + 1D-myo-inositol 4-phosphate(2-) -> myo-inositol + phosphate | cytoplasm | 3.1.3.25 | R2866_RS07250 | -